Transport [erm, n] in Saccharomyces cerevisiae S288C
Subsystem of The Consensus Genome-Scale Metabolic Model of Yeast (hongzhonglu/digital_cell_course), a genome-scale metabolic model of Saccharomyces cerevisiae S288C. It holds 8 reactions.

reaction | equation | compartment | EC | gene rule | PMID
r_3929: 1-phosphatidyl-1D-myo-inositol (1-16:0, 2-16:1) transport, ER membrane-nucleus | 1-phosphatidyl-1D-myo-inositol (1-16:0, 2-16:1) [endoplasmic reticulum membrane] <=> 1-phosphatidyl-1D-myo-inositol (1-16:0, 2-16:1) [nucleus] | several | - | - | -
r_3930: 1-phosphatidyl-1D-myo-inositol (1-16:1, 2-16:1) transport, ER membrane-nucleus | 1-phosphatidyl-1D-myo-inositol (1-16:1, 2-16:1) [endoplasmic reticulum membrane] <=> 1-phosphatidyl-1D-myo-inositol (1-16:1, 2-16:1) [nucleus] | several | - | - | -
r_3931: 1-phosphatidyl-1D-myo-inositol (1-18:0, 2-16:1) transport, ER membrane-nucleus | 1-phosphatidyl-1D-myo-inositol (1-18:0, 2-16:1) [endoplasmic reticulum membrane] <=> 1-phosphatidyl-1D-myo-inositol (1-18:0, 2-16:1) [nucleus] | several | - | - | -
r_3932: 1-phosphatidyl-1D-myo-inositol (1-18:1, 2-16:1) transport, ER membrane-nucleus | 1-phosphatidyl-1D-myo-inositol (1-18:1, 2-16:1) [endoplasmic reticulum membrane] <=> 1-phosphatidyl-1D-myo-inositol (1-18:1, 2-16:1) [nucleus] | several | - | - | -
r_3933: 1-phosphatidyl-1D-myo-inositol (1-16:0, 2-18:1) transport, ER membrane-nucleus | 1-phosphatidyl-1D-myo-inositol (1-16:0, 2-18:1) [endoplasmic reticulum membrane] <=> 1-phosphatidyl-1D-myo-inositol (1-16:0, 2-18:1) [nucleus] | several | - | - | -
r_3934: 1-phosphatidyl-1D-myo-inositol (1-16:1, 2-18:1) transport, ER membrane-nucleus | 1-phosphatidyl-1D-myo-inositol (1-16:1, 2-18:1) [endoplasmic reticulum membrane] <=> 1-phosphatidyl-1D-myo-inositol (1-16:1, 2-18:1) [nucleus] | several | - | - | -
r_3935: 1-phosphatidyl-1D-myo-inositol (1-18:0, 2-18:1) transport, ER membrane-nucleus | 1-phosphatidyl-1D-myo-inositol (1-18:0, 2-18:1) [endoplasmic reticulum membrane] <=> 1-phosphatidyl-1D-myo-inositol (1-18:0, 2-18:1) [nucleus] | several | - | - | -
r_3936: 1-phosphatidyl-1D-myo-inositol (1-18:1, 2-18:1) transport, ER membrane-nucleus | 1-phosphatidyl-1D-myo-inositol (1-18:1, 2-18:1) [endoplasmic reticulum membrane] <=> 1-phosphatidyl-1D-myo-inositol (1-18:1, 2-18:1) [nucleus] | several | - | - | -